One subsystem of Empty model structure (CompBtBs/COBRAxy), a genome-scale metabolic model of an organism or community that the file does not name: 5 reactions and 4 genes.

1. cBCAT1, EC 2.6.1.42
   AKGc + isoleucinec ⇌ 3mopc + glutamatec  (cytosol)
   Genes: BCAT1

2. Transport3mop
   3mopc [cytosol] + Hc [cytosol] → 3mopm [mitochondrium] + Hm [mitochondrium]

3. mBCAT1, EC 2.6.1.42
   AKGm + isoleucinem ⇌ 3mopm + glutamatem  (mitochondrium)
   Genes: BCAT2

4. TransportIle
   isoleucinec [cytosol] ⇌ isoleucinem [mitochondrium]

5. Thymidine kinase (ATP:thymidine), EC 2.7.1.145, 2.7.1.21
   ATPc + Thymidine → ADPc + dTMPc + Hc  (cytosol)
   Genes: TK2 or TK1

Subsystem: ['N-A']